One subsystem of Ligilactobacillus_salivarius_MAG_01__testmultiplegenomes.RAST.fbamodel (TheMEMOLab/SalmonMicrobialGenomeAtlas_SMGA), a genome-scale metabolic model of Ligilactobacillus salivarius: 5 reactions and 6 genes.
The model file names no subsystems; reactions are grouped by the subsystem or pathway that their identifiers have in BiGG, VMH, KEGG or MetaCyc, so a group may be only a fragment of its pathway.

reaction | equation | compartment | EC | gene rule | PMID
D-Fructose 1-phosphate D-glyceraldehyde-3-phosphate-lyase | D-fructose-1-phosphate <-> Glycerone-phosphate + D-Glyceraldehyde | cytosol_0 | 4.1.2.13 | Ligilactobacillus_salivarius_MAG_01__testmultiplegenomes.RAST.CDS.1203 | -
Protein-N(pai)-phosphohistidine:sugar N(pai)-phosphotransferase | L-Sorbose + Protein N-pros-phosphohistidine <-> L-Sorbose 1P + Protein histidine | cytosol_0 | 2.7.1.69 | Ligilactobacillus_salivarius_MAG_01__testmultiplegenomes.RAST.CDS.692 or Ligilactobacillus_salivarius_MAG_01__testmultiplegenomes.RAST.CDS.282 | -
ATP:D-fructose-1-phosphate 6-phosphotransferase | ATP + D-fructose-1-phosphate -> ADP + H+ + D-fructose-1,6-bisphosphate | cytosol_0 | 2.7.1.56 | Ligilactobacillus_salivarius_MAG_01__testmultiplegenomes.RAST.CDS.1584 | -
D-sorbitol-6-phosphate:NAD 2-oxidoreductase | NAD + Sorbitol 6-phosphate <-> NADH + H+ + D-fructose-6-phosphate | cytosol_0 | 1.1.1.140 | Ligilactobacillus_salivarius_MAG_01__testmultiplegenomes.RAST.CDS.1081 | -
D-Mannose 6-phosphate 1,6-phosphomutase | D-mannose-6-phosphate <-> D-Mannose1-phosphate | cytosol_0 | 5.4.2.8 | Ligilactobacillus_salivarius_MAG_01__testmultiplegenomes.RAST.CDS.1164 | -

Subsystem: Fructose and mannose metabolism